# Biosynthesis of various antibiotics - Pectobacterium carotovorum subsp. carotovorum PC1
KEGG pathway pct00998
Organism: Pectobacterium carotovorum subsp. carotovorum PC1 (Prokaryotes > Bacteria > Enterobacteria > Pectobacterium)
Genes are placed on KEGG's reference pathway by orthology. The organism may not use every step.
Class: Metabolism > Biosynthesis of other secondary metabolites

## Reactions
  Anthraniloyl-CoA => 2-Methylquinolin-4-ol. Anthraniloyl-CoA + 2 Malonyl-CoA <=> 2-Methylquinolin-4-ol + 3 CO2 + 3 CoA (R12049, EC 2.3.1.-). Catalysed by acyl carrier protein: PC1_2502.
  Phosphoenolpyruvate <=> 3-Phosphonopyruvate (R00661, EC 5.4.2.9). Catalysed by phosphoenolpyruvate phosphomutase: PC1_0476.
  3-Phosphonopyruvate => Phosphonoacetaldehyde. 3-Phosphonopyruvate <=> Phosphonoacetaldehyde + CO2 (R04053, EC 4.1.1.82). Catalysed by phosphonopyruvate decarboxylase: PC1_0477.
